One subsystem of Path2Models BMID000000141231, a genome-scale metabolic model of Bifidobacterium dentium (strain ATCC 27534 / DSM 20436 / JCM 1195 / Bd1): 1 reaction and 3 genes.
The model assigns no subsystems; reactions are grouped by the KEGG pathway of their KEGG reaction, so a group may be only a fragment of its pathway. Arrows are two-way because the pipeline did not curate directions.

1. (1S,2R)-1-C-(indol-3-yl)glycerol 3-phosphate D-glyceraldehyde-3-phosphate-lyase, EC 4.1.2.8, 4.2.1.20
   indole + D-glyceraldehyde 3-phosphate <-> (1S,2R)-1-C-(indol-3-yl)glycerol 3-phosphate(2-)  (intracellular)
   Genes: BDP_1191 or MetaCyc_GH09_1164_MONOMER or MetaCyc_GH09_1165_MONOMER

Subsystem: Benzoxazinoid biosynthesis